One subsystem of KBase model GCF_000832985.1, a genome-scale metabolic model of Priestia megaterium NBRC 15308 = ATCC 14581: 5 reactions and 9 genes.
The model file names no subsystems; reactions are grouped by the subsystem or pathway that their identifiers have in BiGG, VMH, KEGG or MetaCyc, so a group may be only a fragment of its pathway.

reaction | equation | compartment | EC | gene rule | PMID
D-erythrose 4-phosphate:NAD+ oxidoreductase | H2O + NAD + D-Erythrose4-phosphate → NADH + 2 H+ + 4-Phosphoerythronate | cytosol | 1.2.1.72 | BG04_RS10290 | -
NAD-dependent threonine 4-phosphate dehydrogenase | NAD + 4-(Phosphonooxy)-threonine ⇌ NADH + H+ + 2-Amino-3-oxo-4-phosphonooxybutyrate | cytosol | 1.1.1.262 | BG04_RS12785 | -
O-Phospho-4-hydroxy-L-threonine phospho-lyase (adding water) | H2O + 4-(Phosphonooxy)-threonine → Phosphate + 4-Hydroxy-L-threonine | cytosol | 4.2.3.1 | BG04_RS09915 and BG04_RS01975 | -
Pyridoxal 5-phosphate synthase | L-Glutamine + Glyceraldehyde3-phosphate + D-Ribulose5-phosphate → 3 H2O + Phosphate + Pyridoxal phosphate + L-Glutamate + H+ | cytosol | - | BG04_RS11525 or (BG04_RS11520 and BG04_RS00170 and BG04_RS23390) | -
O-Phospho-4-hydroxy-L-threonine:2-oxoglutarate aminotransferase | 2-Oxoglutarate + 4-(Phosphonooxy)-threonine ⇌ L-Glutamate + 2-Oxo-3-hydroxy-4-phosphobutanoate | cytosol | 2.6.1.52 | BG04_RS14415 | -

Genes: BG04_RS10290, BG04_RS12785, BG04_RS09915, BG04_RS01975, BG04_RS11525, BG04_RS11520, BG04_RS00170, BG04_RS23390, BG04_RS14415

Subsystem: Vitamin B6 metabolism